# DNA replication - Desulfovibrio sp. 86
KEGG pathway delf03030
Organism: Desulfovibrio sp. 86 (Prokaryotes > Bacteria > Thermodesulfobacteriota > Desulfovibrio)
Derived from the reference map by orthology, which does not show that the pathway is active here.
Only part of this genome's gene assignments is listed here.
Class: Genetic Information Processing > Replication and repair

A complex network of interacting proteins and enzymes is required for DNA replication. Generally, DNA replication follows a multistep enzymatic pathway. At the DNA replication fork, a DNA helicase (DnaB or MCM complex) precedes the DNA synthetic machinery and unwinds the duplex parental DNA in cooperation with the SSB or RPA. On the leading strand, replication occurs continuously in a 5 to 3 direction, whereas on the lagging strand, DNA replication occurs discontinuously by synthesis and joining of short Okazaki fragments. In prokaryotes, the leading strand replication apparatus consists of a DNA polymerase (pol III core), a sliding clamp (beta), and a clamp loader (gamma delta complex). The DNA primase (DnaG) is needed to form RNA primers. Normally, during replication of the lagging-strand DNA template, an RNA primer is removed either by an RNase H or by the 5 to 3 exonuclease activity of DNA pol I, and the DNA ligase joins the Okazaki fragments. In eukaryotes, three DNA polymerases (alpha, delta, and epsilon) have been identified. DNA primase forms a permanent complex with DNA polymerase alpha. PCNA and RFC function as a clamp and a clamp loader. FEN 1 and RNase H1 remove the RNA from the Okazaki fragments and DNA ligase I joins the DNA.

Genes:
* ligA (DESU86_0352): DNA ligase (NAD+) [K01972; EC 6.5.1.2]
* dnaC (DESU86_1112): replicative DNA helicase [K02314; EC 5.6.2.3]
* dnaG (DESU86_0225): DNA primase [K02316; EC 2.7.7.101]
* dnaE (DESU86_3248): DNA polymerase III subunit alpha [K02337; EC 2.7.7.7]
* DESU86_1637: DNA polymerase III, beta subunit [K02338; EC 2.7.7.7]
* dnaX (DESU86_1253): DNA polymerase III subunit gamma/tau [K02343; EC 2.7.7.7]
* ssb (DESU86_2203): single-strand DNA-binding protein [K03111]
* rnhA (DESU86_1595): ribonuclease HI [K03469; EC 3.1.26.4]
* rnhB (DESU86_0643): ribonuclease HII [K03470; EC 3.1.26.4]
